A1 (SystemsBioinformatics/pub-data): map00590
Organism: an organism or community that the file does not name
6 reactions and 2 genes.

- 1,2-dihexadecanoyl-sn-glycerol 3-phosphate + H2O -> 1-hexadecanoyl-sn-glycerol 3-phosphate + H+ + Hexadecanoate (n-C16:0) in the periplasm. Phospholipase A2 (phosphatidate, n-C16:0) (periplasm) (EC 3.1.1.4), encoded by BP0878.
- H2O + 1,2-didodecanoyl-sn-glycerol 3-phosphate -> 1-dodecanoyl-sn-glycerol 3-phosphate + Dodecanoate (n-C12:0) + H+ in the periplasm. Phospholipase A2 (phosphatidate, n-C12:0) (periplasm) (EC 3.1.1.4), encoded by BP0878.
- H2O + 1,2-dioctadecanoyl-sn-glycerol 3-phosphate -> Octadecanoate (n-C18:0) + 1-octadecanoyl-sn-glycerol 3-phosphate + H+ in the periplasm. Phospholipase A2 (phosphatidate, n-C18:0) (periplasm) (EC 3.1.1.4), encoded by BP0878.
- 2 Reduced glutathione + Hydrogen peroxide -> 2 H2O + Oxidized glutathione in the cytosol. Glutathione peridoxase (EC 1.11.1.9), encoded by BP1301.
- 1,2-ditetradec-7-enoyl-sn-glycerol 3-phosphate + H2O -> Tetradecenoate (n-C14:1) + H+ + 1-tetradec-7-enoyl-sn-glycerol 3-phosphate in the periplasm. Phospholipase A2 (phosphatidate, n-C14:1) (periplasm) (EC 3.1.1.4), encoded by BP0878.
- H2O + 1,2-ditetradecanoyl-sn-glycerol 3-phosphate -> 1-tetradecanoyl-sn-glycerol 3-phosphate + H+ + Tetradecanoate (n-C14:0) in the periplasm. Phospholipase A2 (phosphatidate, n-C14:0) (periplasm) (EC 3.1.1.4), encoded by BP0878.